miBC2022_Adlercreutzia_aquisgranensis_DSM108611-draft (thh32/MiMiC2): UDP-N-acetyl-D-glucosamine biosynthesis I
Organism: an organism or community that the file does not name
9 reactions and 3 genes.

1. D-glucose-6-phosphate aldose-ketose-isomerase (rxn00558_c0), EC 5.3.1.9
   D-glucose-6-phosphate <=> D-fructose-6-phosphate  (cytosol)
   KEGG R00771; MetaNetX MNXR106678

2. L-glutamine:D-fructose-6-phosphate isomerase (deaminating) (rxn00555_c0), EC 2.6.1.16, 5.3.1.19
   L-Glutamine + D-fructose-6-phosphate <=> L-Glutamate + D-Glucosamine phosphate  (cytosol)
   Genes: NODE_7_length_156666_cov_373.657805_128892_130733
   KEGG R00768; MetaNetX MNXR106675

3. L-glutamine:D-fructose-6-phosphate isomerase (deaminating) (rxn15064_c0), EC 2.6.1.16, 5.3.1.19
   L-Glutamine + 6-O-phosphonato-beta-D-fructofuranose <=> L-Glutamate + D-Glucosamine phosphate  (cytosol)
   Genes: NODE_7_length_156666_cov_373.657805_128892_130733

4. D-Glucosamine 1-phosphate 1,6-phosphomutase (rxn01485_c0), EC 5.4.2.10
   D-Glucosamine1-phosphate <=> D-Glucosamine phosphate  (cytosol)
   Genes: NODE_8_length_153514_cov_386.086205_46811_45489
   KEGG R02060; MetaNetX MNXR102526

5. beta-D-Glucose 6-phosphate ketol-isomerase (rxn02380_c0), EC 5.3.1.9
   beta-D-Glucose 6-phosphate <=> D-fructose-6-phosphate  (cytosol)

6. alpha-D-Glucose 6-phosphate ketol-isomerase (rxn01977_c0), EC 5.3.1.9
   D-glucose-6-phosphate <=> beta-D-Glucose 6-phosphate  (cytosol)

7. Acetyl-CoA:D-glucosamine-1-phosphate N-acetyltransferase (rxn03638_c0), EC 2.3.1.157
   Acetyl-CoA + D-Glucosamine1-phosphate => H+ + CoA + N-Acetyl-D-glucosamine1-phosphate  (cytosol)
   Genes: NODE_3_length_224018_cov_390.624977_158224_159528

8. UTP:N-acetyl-alpha-D-glucosamine-1-phosphate uridylyltransferase (rxn00293_c0), EC 2.7.7.23
   UTP + N-Acetyl-D-glucosamine1-phosphate <=> PPi + UDP-N-acetylglucosamine  (cytosol)
   Genes: NODE_3_length_224018_cov_390.624977_158224_159528

9. alpha-D-Glucose 6-phosphate ketol-isomerase (rxn15364_c0), EC 5.3.1.9
   6-O-phosphonato-alpha-D-glucopyranose <=> 6-O-phosphonato-beta-D-fructofuranose  (cytosol)

Genes: NODE_3_length_224018_cov_390.624977_158224_159528, NODE_7_length_156666_cov_373.657805_128892_130733, NODE_8_length_153514_cov_386.086205_46811_45489